One subsystem of AGORA2 Escherichia coli DEC2E, a genome-scale metabolic model of Escherichia coli DEC2E, version 2.01: 13 reactions and 9 genes.

1. N-Acetyl-D-galactosaminyl-(N-acetylneuraminyl)-D-galactosyl-D-glucosylceramide Hydrolase
   N-Acetyl-D-galactosaminyl-1,4-beta-N-acetylneuraminyl-2,3-alpha-D- galactosyl-1,4-beta-D-glucosylceramide + H2O ⇌ N-acetylneuraminate + GA2  (cytosol)
   Genes: WP_000871489.1

2. (N-Acetylneuraminyl)-D-galactosyl-D-glucosylceramide hydrolase
   beta-D-Galactosyl-1,4-beta-D-glucosylceramide + N-acetylneuraminate ⇌ alpha-N-acetylneuraminosyl-(2->3)-beta-D-galactosyl-(1->4)-beta-D-glucosylceramide(1-) + H2O  (cytosol)
   Genes: WP_000871489.1

3. beta-D-Galactosyl-1,4-beta-D-glucosylceramide galactohydrolase
   beta-D-Galactosyl-1,4-beta-D-glucosylceramide + H2O ⇌ D-Galactose + D-glucosyl-N-acylsphingosine  (cytosol)
   Genes: BD19_RS21960 or WP_000177862.1

4. beta-D-Galactosyl-1,4-beta-D-glucosylceramide galactohydrolase
   beta-D-Galactosyl-1,4-beta-D-glucosylceramide + H2O ⇌ beta D-Galactose + D-glucosyl-N-acylsphingosine  (cytosol)
   Genes: WP_000177862.1 or BD19_RS21960

5. Phosphatidate Phosphatase, EC 3.1.3.4
   ceramide 1-phosphate(2-) + H2O → N-acylsphingosine + phosphate  (cytosol)
   Genes: WP_001298457.1

6. Sphingomyelin Synthase (Homo Sapiens)
   N-acylsphingosine + Phosphatidylcholine → diglyceride + sphingomyelin betaine  (cytosol)
   Genes: WP_000461632.1

7. Sphingomyelin Phosphodiesterase, EC 3.1.4.12
   H2O + sphingomyelin betaine → choline phosphate(1-) + N-acylsphingosine + H+  (cytosol)
   Genes: BD19_RS00995

8. S-Adenosyl-L-Methionine:Phosphodimethylethanolamine N-Methyltransferase, EC 2.1.1.103
   Phosphodimethylethanolamine + S-Adenosyl-L-methionine ⇌ S-Adenosyl-L-homocysteine + choline phosphate(1-)  (cytosol)
   Genes: WP_000139093.1

9. S-Adenosyl-L-Methionine:Methylethanolamine Phosphate N-Methyltransferase, EC 2.1.1.103
   N-methylethanolaminium phosphate(1-) + S-Adenosyl-L-methionine ⇌ Phosphodimethylethanolamine + S-Adenosyl-L-homocysteine + 2 H+  (cytosol)
   Genes: WP_000139093.1

10. Phosphatidate Phosphatase, EC 3.1.3.4
   H2O + sphingosine 1-phosphate(1-) → phosphate + sphingosine(1+)  (cytosol)
   Genes: WP_001298457.1

11. Sialidase, Cytosol (Neu2)
   N-acetylneuraminosyl-D-galactosyl-N-acetyl-D-galactosaminyl-(N-acetylneuraminosyl)-D-galactosyl-D-glucosylceramide dianion + H2O → N-acetylneuraminate + ganglioside GM1  (cytosol)
   Genes: WP_000871489.1

12. Serine C-Palmitoyltransferase, EC 2.3.1.50
   H+ + Palmitoyl-CoA (n-C16:0CoA) + L-serine → (2S)-1-hydroxy-3-oxooctadecan-2-aminium + CO2 + CoA  (cytosol)
   Genes: WP_071781808.1 or WP_000184860.1

13. 3-Sn-Phosphatidate Phosphohydrolase Sphingolipid Metabolism, EC 3.1.3.4
   H2O + (2S,3R)-2-azaniumyl-3-hydroxyoctadecyl phosphate → phosphate + sphinganine(1+)  (cytosol)
   Genes: WP_001298457.1

Genes: WP_000871489.1, BD19_RS21960, WP_000177862.1, WP_001298457.1, BD19_RS00995, WP_071781808.1, WP_000184860.1, WP_000461632.1, WP_000139093.1

Subsystem: Sphingolipid metabolism